Organism: Bos taurus
Category: Metabolite Pathway / Metabolic
Propagated by homology from SMP0021610

Summary:
A triglyceride (TG, triacylglycerol, TAG, or triacylglyceride) is an ester derived from glycerol and three fatty acids. Triglycerides are the main constituents of body fat in humans and other animals, as well as vegetable fat. They are also present in the blood to enable the bidirectional transference of adipose fat and blood glucose from the liver, and are a major component of human skin oils. (Wikipedia) De novo biosynthesis of triglycerides is also known as the phosphatidic acid pathway, and it is mainly associated with the liver and adipose tissue. All membrane-localized enzymes are coloured dark green in the image. First, dihydroxyacetone phosphate (or glycerone phosphate) from glycolysis is used by the cytosolic enzyme glycerol-3-phosphate dehydrogenase [NAD(+)] to synthesize sn-glycerol 3-phosphate. Second, the mitochondrial outer membrane enzyme glycerol-3-phosphate acyltransferase esterifies an acyl-group to the sn-1 position of sn-glycerol 3-phosphate to form 1-acyl-sn-glycerol 3-phosphate (lysophosphatidic acid or LPA). The next three steps are localized to the endoplasmic reticulum membrane. The enzyme 1-acyl-sn-glycerol-3-phosphate acyltransferase converts LPA into phosphatidic acid (1,2-diacyl-sn-glycerol 3-phosphate) by esterifying an acyl-group to the sn-2 position of the glycerol backbone. Next, magnesium-dependent phosphatidate phosphatase catalyzes the conversion of phosphatidic acid into diacylglycerol. Last, the enzyme diacylglycerol O-acyltransferase synthesizes triacylglycerol from diacylglycerol and a fatty acyl-CoA.

Proteins:
Glycerol-3-phosphate dehydrogenase [NAD(+)], cytoplasmic (GPD1, Q5EA88)

Metabolites:
Coenzyme A; DG(16:1(9Z)/20:5(5Z,8Z,11Z,14Z,17Z)/0:0); Dihydroxyacetone phosphate; Eicosapentaenoyl-CoA; Glycerol 3-phosphate; Hydrogen Ion; LysoPA(16:1(9Z)/0:0); NAD; NADH; Oleoyl-CoA; PA(16:1(9Z)/20:5(5Z,8Z,11Z,14Z,17Z)); Palmitoleyl-CoA; Phosphate; TG(16:1(9Z)/20:5(5Z,8Z,11Z,14Z,17Z)/18:1(9Z)); Water

Reactions among these elements:
1. Dihydroxyacetone phosphate + NADH => Glycerol 3-phosphate + NAD; catalyst: Glycerol-3-phosphate dehydrogenase [NAD(+)], cytoplasmic (GPD1)
2. Palmitoleyl-CoA + Glycerol 3-phosphate => Coenzyme A + LysoPA(16:1(9Z)/0:0); catalyst: Glycerol-3-phosphate acyltransferase (GNPAT), glycerol-3-phosphate acyltransferase
3. LysoPA(16:1(9Z)/0:0) + Eicosapentaenoyl-CoA => Coenzyme A + PA(16:1(9Z)/20:5(5Z,8Z,11Z,14Z,17Z)); catalyst: 1-Acyl-sn-glycerol-3-phosphate acyltransferase (AGPAT1)
4. PA(16:1(9Z)/20:5(5Z,8Z,11Z,14Z,17Z)) + Water => DG(16:1(9Z)/20:5(5Z,8Z,11Z,14Z,17Z)/0:0) + Phosphate; catalyst: Phosphatidate phosphatase
5. DG(16:1(9Z)/20:5(5Z,8Z,11Z,14Z,17Z)/0:0) + Oleoyl-CoA => TG(16:1(9Z)/20:5(5Z,8Z,11Z,14Z,17Z)/18:1(9Z)) + Coenzyme A; catalyst: Diacylglycerol O-acyltransferase

References:
PMID 16305752, PMID 16276094, PMID 11860120, PMID 19393038, PMID 11827942, PMID 12077321

Pathway: De Novo Triacylglycerol Biosynthesis TG(16:1(9Z)/20:5(5Z,8Z,11Z,14Z,17Z)/18:1(9Z)) (SMP0154655)